Path2Models BMID000000140788: Valine, leucine and isoleucine biosynthesis
Organism: Kytococcus sedentarius (strain ATCC 14392 / DSM 20547 / CCM 314 / 541)
16 reactions and 12 genes.
The model assigns no subsystems; reactions are grouped by the KEGG pathway of their KEGG reaction, so a group may be only a fragment of its pathway. Arrows are two-way because the pipeline did not curate directions.

1. 2-Acetolactate methylmutase (MNXR6714_i), EC 1.1.1.86, 5.4.99.3
   3-hydroxy-3-methyl-2-oxobutanoate ⇌ 2-acetyllactate  (intracellular)
   Genes: Ksed_09880

2. pyruvate:pyruvate acetaldehydetransferase (decarboxylating) (MNXR392_i), EC 2.2.1.6, 4.1.3.18
   H(+) + 2 pyruvate ⇌ CO(2) + 2-acetyllactate  (intracellular)
   Genes: Ksed_06130 or MetaCyc_GI4L_609_MONOMER

3. pyruvate:2-oxobutanoate acetaldehydetransferase (decarboxylating) (MNXR385_i), EC 2.2.1.6, 4.1.3.18
   H(+) + 2-oxobutanoate + pyruvate ⇌ (S)-2-hydroxy-2-ethyl-3-oxobutanoate + CO(2)  (intracellular)
   Genes: Ksed_06130 or MetaCyc_GI4L_609_MONOMER

4. (S)-2-Aceto-2-hydroxybutanoate:NADP+ oxidoreductase (isomerizing) (MNXR15893_i), EC 1.1.1.86, 5.4.99.3
   (S)-2-hydroxy-2-ethyl-3-oxobutanoate ⇌ (R)-3-hydroxy-3-methyl-2-oxopentanoate  (intracellular)
   Genes: Ksed_09880

5. (R)-2,3-Dihydroxy-3-methylpentanoate:NADP+ oxidoreductase (isomerizing) (MNXR15892_i), EC 1.1.1.86
   H(+) + (R)-3-hydroxy-3-methyl-2-oxopentanoate + NADPH ⇌ (2R,3R)-2,3-dihydroxy-3-methylpentanoate + NADP(+)  (intracellular)
   Genes: Ksed_09880

6. (R)-2,3-Dihydroxy-3-methylpentanoate hydro-lyase (MNXR1536_i), EC 4.2.1.9
   H2O + (S)-3-methyl-2-oxovalerate ⇌ (2R,3R)-2,3-dihydroxy-3-methylpentanoate  (intracellular)

7. (R)-2,3-Dihydroxy-3-methylbutanoate:NADP+ oxidoreductase (isomerizing) (MNXR15675_i), EC 1.1.1.86
   H(+) + 3-hydroxy-3-methyl-2-oxobutanoate + NADPH ⇌ NADP(+) + 2,3-dihydroxy-3-methylbutanoate  (intracellular)
   Genes: Ksed_09880

8. 2,3-Dihydroxy-3-methylbutanoate hydro-lyase (MNXR1535_i), EC 4.2.1.9
   2,3-dihydroxy-3-methylbutanoate ⇌ H2O + 3-methyl-2-oxobutanoate  (intracellular)

9. L-Valine:2-oxoglutarate aminotransferase (MNXR32586_i), EC 2.6.1.42, 2.6.1.6
   3-methyl-2-oxobutanoate + L-glutamate ⇌ L-valine zwitterion + 2-oxoglutarate  (intracellular)
   Genes: Ksed_09890 or Ksed_15470 or Ksed_04400 or Ksed_05990 or MetaCyc_GI4L_473_MONOMER or MetaCyc_GI4L_1540_MONOMER or MetaCyc_GI4L_985_MONOMER

10. L-Isoleucine:2-oxoglutarate aminotransferase (MNXR31743_i), EC 2.6.1.42, 2.6.1.67
   2-oxoglutarate + L-isoleucine zwitterion ⇌ (S)-3-methyl-2-oxovalerate + L-glutamate  (intracellular)
   Genes: Ksed_09890 or Ksed_15470 or Ksed_04400 or MetaCyc_GI4L_473_MONOMER or MetaCyc_GI4L_1540_MONOMER or MetaCyc_GI4L_985_MONOMER

11. L-Isoleucine:NAD+ oxidoreductase(deaminating) (MNXR14982_i), EC 1.4.1.9
   H2O + L-isoleucine zwitterion + NAD(+) ⇌ H(+) + NADH(2-) + NH4(+) + (S)-3-methyl-2-oxovalerate  (intracellular)
   Genes: Ksed_04400 or Ksed_09890 or Ksed_15470

12. L-leucine:NAD+ oxidoreductase (deaminating) (MNXR5732_i), EC 1.4.1.9
   H(+) + NADH(2-) + NH4(+) + 4-methyl-2-oxopentanoate ⇌ L-leucine zwitterion + H2O + NAD(+)  (intracellular)
   Genes: Ksed_04400 or Ksed_09890 or Ksed_15470 or MetaCyc_GI4L_437_MONOMER

13. L-Leucine:2-oxoglutarate aminotransferase (MNXR31792_i), EC 2.6.1.42, 2.6.1.6, 2.6.1.67
   4-methyl-2-oxopentanoate + L-glutamate ⇌ L-leucine zwitterion + 2-oxoglutarate  (intracellular)
   Genes: Ksed_09890 or Ksed_15470 or Ksed_04400 or MetaCyc_GI4L_473_MONOMER or MetaCyc_GI4L_1540_MONOMER or MetaCyc_GI4L_985_MONOMER

14. L-Valine:NAD+ oxidoreductase(deaminating) (MNXR14818_i), EC 1.4.1.23, 1.4.1.9
   H(+) + NADH(2-) + NH4(+) + 3-methyl-2-oxobutanoate ⇌ L-valine zwitterion + H2O + NAD(+)  (intracellular)
   Genes: Ksed_04400 or Ksed_05990 or Ksed_09890 or Ksed_15470

15. L-Valine:pyruvate aminotransferase (MNXR5342_i), EC 2.6.1.66
   3-methyl-2-oxobutanoate + L-alanine zwitterion ⇌ L-valine zwitterion + pyruvate  (intracellular)
   Genes: Ksed_05990 or Ksed_04400 or Ksed_09890 or Ksed_15470 or MetaCyc_GI4L_261_MONOMER

16. L-threonine ammonia-lyase (2-oxobutanoate-forming) (MNXR5058_i), EC 4.3.1.19
   NH4(+) + 2-oxobutanoate ⇌ L-threonine zwitterion  (intracellular)

Genes: Ksed_04400, Ksed_09890, Ksed_15470, MetaCyc_GI4L_437_MONOMER, Ksed_05990, MetaCyc_GI4L_473_MONOMER, MetaCyc_GI4L_1540_MONOMER, MetaCyc_GI4L_985_MONOMER, Ksed_09880, MetaCyc_GI4L_261_MONOMER, Ksed_06130, MetaCyc_GI4L_609_MONOMER